One subsystem of SRR9206455.asm1 (Gibbons-Lab/2021_microbiome_course_data), a genome-scale metabolic model of an organism or community that the file does not name: 4 reactions and 2 genes.
The model file names no subsystems; reactions are grouped by the subsystem or pathway that their identifiers have in BiGG, VMH, KEGG or MetaCyc, so a group may be only a fragment of its pathway.

reaction | equation | compartment | EC | gene rule | PMID
Dihydropyrimidinase (dihydrothymine) | 5,6-Dihydrothymine + H2O => 3-Ureidoisobutyrate + H+ | cytosol | 3.5.2.2 | k141_20_46 | -
Beta-ureidopropionase (D-3-amino-isobutanoate forming) | 3-Ureidoisobutyrate + H2O + 2 H+ => D-3-Amino-isobutanoate + CO2 + Ammonium | cytosol | - | - | -
Dihydrouracil dehydrogenase (NADP) | 5,6-dihydrouracil + NADP+ <=> H+ + NADPH + Uracil | cytosol | 1.3.1.2 | k141_20_42 | -
Dihydrothymin dehydrogenase (NADP) | 5,6-Dihydrothymine + NADP+ <=> H+ + NADPH + Thymine | cytosol | 1.3.1.2 | k141_20_42 | -

Genes: k141_20_46, k141_20_42

Subsystem: Pyrimidine catabolism